# De Novo Triacylglycerol Biosynthesis TG(18:2(9Z,12Z)/22:6(4Z,7Z,10Z,13Z,16Z,19Z)/24:1(15Z)) (SMP0075607, PW076623)

Organism: Bos taurus
Category: Metabolic

## Description
A triglyceride (TG, triacylglycerol, TAG, or triacylglyceride) is an ester derived from glycerol and three fatty acids. Triglycerides are the main constituents of body fat in humans and other animals, as well as vegetable fat. They are also present in the blood to enable the bidirectional transference of adipose fat and blood glucose from the liver, and are a major component of human skin oils (Wikipedia). De novo biosynthesis of triglycerides is also known as the phosphatidic acid pathway, and it is mainly associated with the liver and adipose tissue. All membrane-localized enzymes are coloured dark green in the image. First, dihydroxyacetone phosphate (or glycerone phosphate) from glycolysis is used by the cytosolic enzyme glycerol-3-phosphate dehydrogenase [NAD(+)] to synthesize sn-glycerol 3-phosphate. Second, the mitochondrial outer membrane enzyme glycerol-3-phosphate acyltransferase esterifies an acyl-group to the sn-1 position of sn-glycerol 3-phosphate to form 1-acyl-sn-glycerol 3-phosphate (lysophosphatidic acid or LPA). The next three steps are localized to the endoplasmic reticulum membrane. The enzyme 1-acyl-sn-glycerol-3-phosphate acyltransferase converts LPA into phosphatidic acid (1,2-diacyl-sn-glycerol 3-phosphate) by esterifying an acyl-group to the sn-2 position of the glycerol backbone. Next, magnesium-dependent phosphatidate phosphatase catalyzes the conversion of phosphatidic acid into diacylglycerol. Last, the enzyme diacylglycerol O-acyltransferase synthesizes triacylglycerol from diacylglycerol and a fatty acyl-CoA.

## Proteins
Glycerol-3-phosphate dehydrogenase [NAD(+)], cytoplasmic (GPD1, Q5EA88); Dihydroxyacetone phosphate acyltransferase (GNPAT, A4IF87); Lipin 1 (LPIN1, E1BPE8); Diacylglycerol O-acyltransferase 1 (DGAT1, Q8MK44); 1-acyl-sn-glycerol-3-phosphate acyltransferase alpha (AGPAT1, Q95JH2)

## Metabolites
Coenzyme A; DG(18:2(9Z,12Z)/22:6(4Z,7Z,10Z,13Z,16Z,19Z)/0:0); Dihydroxyacetone phosphate; Docosahexaenoyl-CoA; Glycerol 3-phosphate; Hydrogen Ion; LPA(18:2(9Z,12Z)/0:0); Linoleoyl-CoA; NAD; NADH; Nervonoyl-CoA; PA(18:2(9Z,12Z)/22:6(4Z,7Z,10Z,13Z,16Z,19Z)); Phosphate; TG(18:2(9Z,12Z)/22:6(4Z,7Z,10Z,13Z,16Z,19Z)/24:1(15Z)); Water

## Reactions
1. NADH + Dihydroxyacetone phosphate + Hydrogen Ion => NAD + Glycerol 3-phosphate; catalysed by Glycerol-3-phosphate dehydrogenase [NAD(+)], cytoplasmic (GPD1)
2. Linoleoyl-CoA + Glycerol 3-phosphate => Coenzyme A + LPA(18:2(9Z,12Z)/0:0); catalysed by Dihydroxyacetone phosphate acyltransferase (GNPAT)
3. Transport: LPA(18:2(9Z,12Z)/0:0) [Mitochondrial Outer Membrane] => LPA(18:2(9Z,12Z)/0:0) [Endoplasmic Reticulum Membrane]
4. Docosahexaenoyl-CoA + LPA(18:2(9Z,12Z)/0:0) => Coenzyme A + PA(18:2(9Z,12Z)/22:6(4Z,7Z,10Z,13Z,16Z,19Z)); catalysed by 1-acyl-sn-glycerol-3-phosphate acyltransferase alpha (AGPAT1)
5. Water + PA(18:2(9Z,12Z)/22:6(4Z,7Z,10Z,13Z,16Z,19Z)) => Phosphate + DG(18:2(9Z,12Z)/22:6(4Z,7Z,10Z,13Z,16Z,19Z)/0:0); catalysed by Lipin 1 (LPIN1)
6. Nervonoyl-CoA + DG(18:2(9Z,12Z)/22:6(4Z,7Z,10Z,13Z,16Z,19Z)/0:0) => Coenzyme A + TG(18:2(9Z,12Z)/22:6(4Z,7Z,10Z,13Z,16Z,19Z)/24:1(15Z)); catalysed by Diacylglycerol O-acyltransferase 1 (DGAT1)

## Linked pathways
Glycolysis via Dihydroxyacetone phosphate